Lactobacillus crispatus strain UMNLC15 (Tjmoutinho/Lactobacillus): Tyrosine metabolism
Organism: Lactobacillus crispatus
4 reactions and 3 genes.
The model file names no subsystems; reactions are grouped by the subsystem or pathway that their identifiers have in BiGG, VMH, KEGG or MetaCyc, so a group may be only a fragment of its pathway.

reaction | equation | compartment | EC | gene rule | PMID
L-tyrosine carboxy-lyase (tyramine-forming) | H+ + L-Tyrosine => CO2 + Tyramine | cytosol | 4.1.1.25, 4.1.1.28 | 47770__SBML_DOTPSBML_DOT__peg_._95 | -
3,4-Dihydroxy-L-phenylalanine carboxy-lyase | H+ + L-Dopa <=> CO2 + Dopamine | cytosol | 4.1.1.25, 4.1.1.28 | 47770__SBML_DOTPSBML_DOT__peg_._95 | -
4-Hydroxyphenylpyruvate:oxygen oxidoreductase (decarboxylating) | O2 + 2 p-hydroxyphenylpyruvate <=> 2 CO2 + 2 4-Hydroxyphenylacetate | cytosol | 1.2.3.13 | 47770__SBML_DOTPSBML_DOT__peg_._509 | -
3,4-Dihydroxyphenylethyleneglycol:NAD+ oxidoreductase | NAD + 3,4-Dihydroxyphenylethyleneglycol <=> NADH + H+ + 3,4-Dihydroxymandelaldehyde | cytosol | 1.1.1.1 | 47770__SBML_DOTPSBML_DOT__peg_._1597 | -